Base excision repair - Mycobacterium sp. KMS
KEGG pathway mkm03410
Organism: Mycobacterium sp. KMS (Prokaryotes > Bacteria > Actinomycetota > Mycobacterium)
Projected from a reference pathway through KEGG orthologs, so not all of it need apply to this organism.
Class: Genetic Information Processing > Replication and repair

Genes:
Mkms_4902: DNA-(apurinic or apyrimidinic site) lyase / endonuclease III [K10773; EC 3.2.2.-, 4.2.99.18]
Mkms_1979: Uracil-DNA glycosylase [K03648; EC 3.2.2.27]
Mkms_4832: HhH-GPD family protein [K03575; EC 3.2.2.31]
Mkms_3000: DNA-3-methyladenine glycosylase [K03652; EC 3.2.2.21]
Mkms_1996: DNA-(apurinic or apyrimidinic site) lyase [K10563; EC 3.2.2.23, 4.2.99.18]
Mkms_4422: DNA-formamidopyrimidine glycosylase [K10563; EC 3.2.2.23, 4.2.99.18]
Mkms_1282: DNA-formamidopyrimidine glycosylase [K05522; EC 3.2.2.-, 4.2.99.18]
Mkms_3944: DNA-3-methyladenine glycosylase II [K13529; EC 3.2.2.21]
Mkms_4077: DNA-3-methyladenine glycosylase I [K01246; EC 3.2.2.20]
Mkms_0034: Uracil-DNA glycosylase superfamily [K21929; EC 3.2.2.27]
Mkms_3037: phage SPO1 DNA polymerase-related protein [K21929; EC 3.2.2.27]
Mkms_4031: Uracil-DNA glycosylase superfamily [K21929; EC 3.2.2.27]
Mkms_5890: Uracil-DNA glycosylase superfamily [K21929; EC 3.2.2.27]
Mkms_0579: Exodeoxyribonuclease III [K01142; EC 3.1.11.2]
Mkms_1228: exodeoxyribonuclease III Xth [K01142; EC 3.1.11.2]
Mkms_0990: Endonuclease IV [K01151; EC 3.1.21.2]
Mkms_3057: DNA polymerase I [K02335; EC 2.7.7.7]
Mkms_1927: DNA ligase, NAD-dependent [K01972; EC 6.5.1.2]
